AGORA2 Streptococcus agalactiae GB00555: Purine catabolism
Organism: Streptococcus agalactiae GB00555
14 reactions and 16 genes.

reaction | equation | compartment | EC | gene rule | PMID
5AIZCDC: 5aizc decarboxylase | 5-amino-1-(5-phospho-D-ribosyl)imidazole-4-carboxylate + H+ → 5-amino-1-(5-phospho-D-ribosyl)imidazole + CO2 | cytosol | 4.1.1.21 | (SAG0328_RS112980 and SAG0328_RS112985) or SAG0328_RS112985 or SAG0328_RS112980 | -
5HISAH: 5-Hydroxyisourate amidohydrolase | 5-Hydroxyisourate + H2O ⇌ 5-Hydroxy-2-oxo-4-ureido-2,5-dihydro-1H-imidazole-5-carboxylate + H+ | cytosol | - | SAG0328_RS118590 or WP_000275475.1 | -
ADA: Adenosine Deaminase | Adenosine + H2O + H+ → Inosine + Ammonium | cytosol | 3.5.4.4 | SAG0328_RS117445 or WP_000189639.1 | -
PUNP5: Purine-Nucleoside Phosphorylase (Inosine) | Inosine + phosphate ⇌ Hypoxanthine + alpha-D-Ribose 1-phosphate | cytosol | 2.4.2.1, 2.4.2.15 | (SAG0328_RS115760 or SAG0328_RS115750) or (WP_000173383.1 or deoD [WP_000022113.1]) | -
PUNP6: Purine-Nucleoside Phosphorylase (Deoxyinosine) | Deoxyinosine + phosphate ⇌ 2-Deoxy-D-ribose 1-phosphate + Hypoxanthine | cytosol | 2.4.2.1, 2.4.2.4 | (SAG0328_RS115760 or SAG0328_RS115750) or (WP_000173383.1 or deoD [WP_000022113.1]) | -
PUNP2: Purine-Nucleoside Phosphorylase (Deoxyadenosine) | 2-deoxyadenosine + phosphate ⇌ 2-Deoxy-D-ribose 1-phosphate + Adenine | cytosol | 2.4.2.1 | (SAG0328_RS115750 or SAG0328_RS115760) or (WP_000173383.1 or deoD [WP_000022113.1]) | -
PUNP4: Purine-Nucleoside Phosphorylase (Deoxyguanosine) | Deoxyguanosine + phosphate ⇌ 2-Deoxy-D-ribose 1-phosphate + Guanine | cytosol | 2.4.2.1, 2.4.2.4 | (SAG0328_RS115760 or SAG0328_RS115750) or (deoD [WP_000022113.1] or WP_000173383.1) | -
GUAD: Guanine Deaminase | Guanine + H2O + H+ → Ammonium + Xanthine | cytosol | 3.5.4.3 | WP_000189639.1 or SAG0328_RS117445 | -
XNTHNH: Xanthine hydrolysis | H2O + Xanthine ⇌ 5-Ureido-4-imidazole carboxylate + H+ | cytosol | - | SAG0328_RS116385 | -
XPPT: xanthine phosphoribosyltransferase | 5-Phospho-alpha-D-ribose 1-diphosphate + Xanthine → Diphosphate + Xanthosine 5-phosphate | cytosol | 2.4.2.22, 2.4.2.8 | (SAG0328_RS114425 or hpt [WP_000892188.1]) or (SAG0328_RS115275 or QOR44_RS05425 [WP_000770389.1]) | -
PUNP3: Purine-Nucleoside Phosphorylase (Guanosine) | Guanosine + phosphate ⇌ Guanine + alpha-D-Ribose 1-phosphate | cytosol | 2.4.2.1, 2.4.2.15 | (SAG0328_RS115760 or SAG0328_RS115750) or (WP_000173383.1 or deoD [WP_000022113.1]) | -
PNSDOPRT: Purine nucleoside:orthophosphate ribosyltransferase | Nebularine + phosphate ⇌ Purine + alpha-D-Ribose 1-phosphate | cytosol | - | deoD [WP_000022113.1] or WP_000173383.1 | -
FGLYH: N-Formiminoglycine hydroxylase | N-Formimidoylglycine ⇌ 4-Imidazolone + H2O + H+ | cytosol | - | SAG0328_RS116385 | -
NTD11: 5-Nucleotidase (IMP) | H2O + IMP → Inosine + phosphate | cytosol | 3.1.3.5, 3.1.3.99 | SAG0328_RS117180 | -